One subsystem of GCF_964063385.1_Latilactobacillus_curvatus_J116_protein_gapfilled_noO2_appliedMedium (Shinzen31/models_gapfilled), a genome-scale metabolic model of an organism or community that the file does not name: 49 reactions and 32 genes.
The model file names no subsystems; reactions are grouped by the subsystem or pathway that their identifiers have in BiGG, VMH, KEGG or MetaCyc, so a group may be only a fragment of its pathway.

reaction | equation | compartment | EC | gene rule | PMID
Uridine ribohydrolase | Uridine + H2O ⇌ Uracil + D-Ribose | cytosol | 3.2.2.3, 3.2.2.8 | WP_004270440.1 | -
UMP:diphosphate phospho-alpha-D-ribosyltransferase | Uracil + PRPP → PPi + H+ + UMP | cytosol | 2.4.2.9 | WP_251931934.1 and WP_004269972.1 | -
dUTP:uridine 5'-phosphotransferase | Uridine + dUTP ⇌ H+ + UMP + dUDP | cytosol | 2.7.1.48 | WP_076787570.1 | -
ATP:UMP phosphotransferase | ATP + H+ + UMP ⇌ ADP + UDP | cytosol | 2.7.4.14, 2.7.4.22, 2.7.4.4 | WP_004265421.1 | -
dGTP:uridine 5'-phosphotransferase | dGTP + Uridine ⇌ H+ + UMP + dGDP | cytosol | 2.7.1.48 | WP_076787570.1 | -
ITP:uridine 5'-phosphotransferase | ITP + Uridine ⇌ H+ + IDP + UMP | cytosol | 2.7.1.48 | WP_076787570.1 | -
ITP:cytidine 5'-phosphotransferase | ITP + Cytidine ⇌ IDP + CMP + H+ | cytosol | 2.7.1.48 | WP_076787570.1 | -
dATP:uridine 5'-phosphotransferase | dATP + Uridine ⇌ H+ + UMP + dADP | cytosol | 2.7.1.48 | WP_076787570.1 | -
dCTP:uridine 5'-phosphotransferase | Uridine + dCTP ⇌ H+ + UMP + dCDP | cytosol | 2.7.1.48 | WP_076787570.1 | -
dCTP:cytidine 5'-phosphotransferase | dCTP + Cytidine ⇌ CMP + H+ + dCDP | cytosol | 2.7.1.48 | WP_076787570.1 | -
ATP:dCMP phosphotransferase | ATP + H+ + dCMP ⇌ ADP + dCDP | cytosol | 2.7.4.14, 2.7.4.25 | WP_004270391.1 | -
dATP:cytidine 5'-phosphotransferase | dATP + Cytidine ⇌ CMP + H+ + dADP | cytosol | 2.7.1.48 | WP_076787570.1 | -
dGTP:cytidine 5'-phosphotransferase | dGTP + Cytidine ⇌ CMP + H+ + dGDP | cytosol | 2.7.1.48 | WP_076787570.1 | -
dUTP:cytidine 5'-phosphotransferase | dUTP + Cytidine ⇌ CMP + H+ + dUDP | cytosol | 2.7.1.48 | WP_076787570.1 | -
ATP:dUMP phosphotransferase | ATP + H+ + dUMP ⇌ ADP + dUDP | cytosol | 2.7.4.4, 2.7.4.9 | WP_367370537.1 | -
Cytidine ribohydrolase | H2O + Cytidine ⇌ Cytosine + D-Ribose | cytosol | 3.2.2.3, 3.2.2.8 | WP_004270440.1 | -
Cytosine aminohydrolase | H2O + H+ + Cytosine → NH3 + Uracil | cytosol | 3.5.4.1 | WP_111447591.1 | -
(S)-dihydroorotate:NAD+ oxidoreductase | S-Dihydroorotate + NAD ⇌ NADH + H+ + Orotate | cytosol | 1.3.1.14, 1.3.3.2 | WP_089542096.1 or WP_054644478.1 | -
Orotidine-5'-phosphate:diphosphate phospho-alpha-D-ribosyl-transferase | PRPP + Orotate → Orotidylic acid + PPi + H+ | cytosol | 2.4.2.10 | WP_004270431.1 | -
orotidine-5'-phosphate carboxy-lyase (UMP-forming) | H+ + Orotidylic acid → CO2 + UMP | cytosol | 4.1.1.23 | WP_064777148.1 | -
dCMP aminohydrolase | dCMP + H2O + H+ → dUMP + NH3 | cytosol | 3.5.4.12 | WP_004270740.1 | -
5,10-Methylenetetrahydrofolate:dUMP C-methyltransferase | 5-10-Methylenetetrahydrofolate + dUMP → dTMP + Dihydrofolate | cytosol | 2.1.1.45 | WP_076786924.1 | -
ATP:dTMP phosphotransferase | ATP + H+ + dTMP ⇌ dTDP + ADP | cytosol | 2.7.4.12, 2.7.4.13, 2.7.4.9 | WP_367370537.1 | -
hydrogen-carbonate:L-glutamine amido-ligase (ADP-forming, carbamate-phosphorylating) | H2CO3 + H2O + 2 ATP + L-Glutamine → Carbamoylphosphate + 2 ADP + Phosphate + L-Glutamate + 2 H+ | cytosol | 6.3.5.5 | WP_056966418.1 and WP_004270433.1 | -
Carbamoyl-phosphate:L-aspartate carbamoyltransferase | L-Aspartate + Carbamoylphosphate → Phosphate + H+ + N-Carbamoyl-L-aspartate | cytosol | 2.1.3.2 | WP_054644479.1 | -
(S)-Dihydroorotate amidohydrolase | H2O + S-Dihydroorotate ⇌ N-Carbamoyl-L-aspartate + H+ | cytosol | 3.5.2.3 | WP_004270425.1 | -
ATP:uridine 5'-phosphotransferase | ATP + Uridine → ADP + H+ + UMP | cytosol | 2.7.1.48 | WP_076787570.1 | -
ATP:UDP phosphotransferase | ATP + UDP ⇌ ADP + UTP | cytosol | 2.7.4.6 | - | -
UTP:L-glutamine amido-ligase (ADP-forming) | UTP + H2O + ATP + L-Glutamine → ADP + Phosphate + L-Glutamate + CTP + 2 H+ | cytosol | 6.3.4.2 | WP_004270634.1 | -
2'-Deoxyuridine 5'-triphosphate:oxydized-thioredoxin 2'-oxidoreductase | CTP + trdrd → dCTP + H2O + trdox | cytosol | 1.17.4.2 | WP_367370539.1 | -
NADPH:oxidized-thioredoxin oxidoreductase | NADPH + H+ + trdox ⇌ NADP + trdrd | cytosol | 1.6.4.5, 1.8.1.9 | WP_004270517.1 or WP_004265965.1 | -
2'-Deoxyuridine 5'-diphosphate:oxidized-thioredoxin 2'-oxidoreductase | UDP + trdrd → dUDP + H2O + trdox | cytosol | 1.17.4.1 | (WP_367370542.1 or WP_367370543.1 or WP_004270820.1) and (WP_076787630.1 or WP_076631995.1) and (WP_076789151.1 or WP_076787847.1) | -
2'-Deoxycytidine diphosphate:oxidized-thioredoxin 2'-oxidoreductase | CDP + trdrd → dCDP + H2O + trdox | cytosol | 1.17.4.1 | (WP_367370542.1 or WP_367370543.1 or WP_004270820.1) and (WP_076787630.1 or WP_076631995.1) and (WP_076789151.1 or WP_076787847.1) | -
2'-Deoxyuridine 5'-triphosphate:oxydized-thioredoxin 2'-oxidoreductase | UTP + trdrd → H2O + dUTP + trdox | cytosol | 1.17.4.2 | WP_367370539.1 | -
dUTP nucleotidohydrolase | H2O + dUTP → PPi + 2 H+ + dUMP | cytosol | 3.6.1.19, 3.6.1.23 | WP_004265089.1 | -
ATP:CDP phosphotransferase | ATP + CDP ⇌ ADP + CTP | cytosol | 2.7.4.6 | - | -
UTP:cytidine 5'-phosphotransferase | UTP + Cytidine → UDP + CMP + H+ | cytosol | 2.7.1.48 | WP_076787570.1 | -
UTP:ammonia ligase(ADP-forming) | ATP + NH3 + UTP → ADP + Phosphate + CTP + 2 H+ | cytosol | 6.3.4.2 | WP_004270634.1 | -
UTP:uridine 5'-phosphotransferase | UTP + Uridine → UDP + H+ + UMP | cytosol | 2.7.1.48 | WP_076787570.1 | -
ATP:cytidine 5'-phosphotransferase | ATP + Cytidine → ADP + CMP + H+ | cytosol | 2.7.1.-, 2.7.1.213, 2.7.1.48 | WP_076787570.1 | -
dTTP:cytidine 5'-phosphotransferase | TTP + Cytidine → CMP + H+ + dTDP | cytosol | 2.7.1.48 | WP_076787570.1 | -
ATP:thymidine 5'-phosphotransferase | Thymidine + ATP → ADP + H+ + dTMP | cytosol | 2.7.1.21 | WP_076787653.1 | -
dTTP:uridine 5'-phosphotransferase | Uridine + TTP → H+ + UMP + dTDP | cytosol | 2.7.1.48 | WP_076787570.1 | -
ATP:CMP phosphotransferase | ATP + CMP + H+ ⇌ ADP + CDP | cytosol | 2.7.4.14, 2.7.4.25 | WP_004270391.1 | -
GTP:cytidine 5'-phosphotransferase | GTP + Cytidine → GDP + CMP + H+ | cytosol | 2.7.1.-, 2.7.1.48 | WP_076787570.1 | -
2'-Deoxycytidine 5'-monophosphate phosphohydrolase | H2O + dCMP → Deoxycytidine + Phosphate | cytosol | 3.1.3.-, 3.1.3.5 | WP_004265951.1 | -
GTP:uridine 5'-phosphotransferase | GTP + Uridine → GDP + H+ + UMP | cytosol | 2.7.1.48 | WP_076787570.1 | -
ATP:deoxyuridine 5'-phosphotransferase | Deoxyuridine + ATP → ADP + H+ + dUMP | cytosol | 2.7.1.21 | WP_076787653.1 | -
5-Methylcytosine aminohydrolase | 5-Methylcytosine + H2O + H+ → Thymine + NH3 | cytosol | 3.5.4.1 | WP_111447591.1 | -

Subsystem: Pyrimidine metabolism